A KEGG organism pathway
Organism: Simonsiella muelleri (Prokaryotes > Bacteria > Betaproteobacteria > Simonsiella) (part 2 of 5)
Projected from a reference pathway through KEGG orthologs, so not all of it need apply to this organism.

[Reaction sequence 10]
(3) New starting compound: GDP <=> dGDP. dGDP + Thioredoxin disulfide + H2O <=> GDP + Thioredoxin (R02019, EC 1.17.4.1). Catalysed by ribonucleoside-diphosphate reductase alpha chain: BWP33_01770; ribonucleoside-diphosphate reductase beta chain: BWP33_05980.
(4) dGDP <=> dGTP. ATP + dGDP <=> ADP + dGTP (R01857, EC 2.7.4.6). Catalysed by nucleoside-diphosphate kinase: BWP33_08035.
(5) New starting compound: CDP <=> dCDP. dCDP + Thioredoxin disulfide + H2O <=> Thioredoxin + CDP (R02024, EC 1.17.4.1). Catalysed by ribonucleoside-diphosphate reductase alpha chain: BWP33_01770; ribonucleoside-diphosphate reductase beta chain: BWP33_05980.
(6) dCDP <=> dCTP. ATP + dCDP <=> ADP + dCTP (R02326, EC 2.7.4.6). Catalysed by nucleoside-diphosphate kinase: BWP33_08035.
(7) New starting compound: UDP <=> dUDP. dUDP + Thioredoxin disulfide + H2O <=> Thioredoxin + UDP (R02018, EC 1.17.4.1). Catalysed by ribonucleoside-diphosphate reductase alpha chain: BWP33_01770; ribonucleoside-diphosphate reductase beta chain: BWP33_05980.
(8) dUDP <=> dUTP. ATP + dUDP <=> ADP + dUTP (R02331, EC 2.7.4.6). Catalysed by nucleoside-diphosphate kinase: BWP33_08035.

[Reaction sequence 11]
(1) GTP <=> Formamidopyrimidine nucleoside triphosphate. Reaction R00428 (BWP33_07165), as in step 1 of reaction sequence 2.
(2) Formamidopyrimidine nucleoside triphosphate <=> 2,5-Diaminopyrimidine nucleoside triphosphate. Reaction R05046 (BWP33_07165), as in step 2 of reaction sequence 2.
(3) 2,5-Diaminopyrimidine nucleoside triphosphate <=> 2,5-Diamino-6-(5'-triphosphoryl-3',4'-trihydroxy-2'-oxopentyl)-amino-4-oxopyrimidine. Reaction R05048 (BWP33_07165), as in step 3 of reaction sequence 2.
(4) 2,5-Diamino-6-(5'-triphosphoryl-3',4'-trihydroxy-2'-oxopentyl)-amino-4-oxopyrimidine <=> 7,8-Dihydroneopterin 3'-triphosphate. Reaction R04639 (BWP33_07165), as in step 4 of reaction sequence 2.
(5) 7,8-Dihydroneopterin 3'-triphosphate <=> 6-Carboxy-5,6,7,8-tetrahydropterin. 7,8-Dihydroneopterin 3'-triphosphate + H2O <=> 6-Carboxy-5,6,7,8-tetrahydropterin + Acetaldehyde + Triphosphate (R09959, EC 4.1.2.50). Catalysed by 6-pyruvoyltetrahydropterin/6-carboxytetrahydropterin synthase: BWP33_01580.
(6) 6-Carboxy-5,6,7,8-tetrahydropterin <=> 7-Carboxy-7-carbaguanine. 6-Carboxy-5,6,7,8-tetrahydropterin <=> 7-Carboxy-7-carbaguanine + Ammonia (R10002, EC 4.3.99.3). Catalysed by 7-carboxy-7-deazaguanine synthase: BWP33_01585.
(7) 7-Carboxy-7-carbaguanine <=> 7-Cyano-7-carbaguanine. 2 ATP + Ammonia + 7-Carboxy-7-carbaguanine <=> 2 AMP + 2 Diphosphate + 7-Cyano-7-carbaguanine (R09978, EC 6.3.4.20). Catalysed by 7-cyano-7-deazaguanine synthase: BWP33_03705.
(8) 7-Cyano-7-carbaguanine <=> 7-Aminomethyl-7-carbaguanine. 7-Aminomethyl-7-carbaguanine + 2 NADP+ <=> 7-Cyano-7-carbaguanine + 2 NADPH + 2 H+ (R07605, EC 1.7.1.13). Catalysed by 7-cyano-7-deazaguanine reductase: BWP33_04780.

[Reaction sequence 12]
(1) Phosphoenolpyruvate + D-Erythrose 4-phosphate <=> 2-Dehydro-3-deoxy-D-arabino-heptonate 7-phosphate. Phosphoenolpyruvate + D-Erythrose 4-phosphate + H2O <=> 2-Dehydro-3-deoxy-D-arabino-heptonate 7-phosphate + Orthophosphate (R01826, EC 2.5.1.54). Catalysed by 3-deoxy-7-phosphoheptulonate synthase: BWP33_03005.
(2) 2-Dehydro-3-deoxy-D-arabino-heptonate 7-phosphate <=> 3-Dehydroquinate. 2-Dehydro-3-deoxy-D-arabino-heptonate 7-phosphate <=> 3-Dehydroquinate + Orthophosphate (R03083, EC 4.2.3.4). Catalysed by 3-dehydroquinate synthase: BWP33_05160.
(3) 3-Dehydroquinate <=> 3-Dehydroshikimate. 3-Dehydroquinate <=> 3-Dehydroshikimate + H2O (R03084, EC 4.2.1.10). Catalysed by 3-dehydroquinate dehydratase II: BWP33_06470.
(4) 3-Dehydroshikimate <=> Shikimate. Shikimate + NADP+ <=> 3-Dehydroshikimate + NADPH + H+ (R02413, EC 1.1.1.25). Catalysed by shikimate dehydrogenase: BWP33_01045.
(5) Shikimate <=> Shikimate 3-phosphate. ATP + Shikimate <=> ADP + Shikimate 3-phosphate (R02412, EC 2.7.1.71). Catalysed by shikimate kinase: BWP33_05165.
(6) Shikimate 3-phosphate <=> 5-O-(1-Carboxyvinyl)-3-phosphoshikimate. Phosphoenolpyruvate + Shikimate 3-phosphate <=> Orthophosphate + 5-O-(1-Carboxyvinyl)-3-phosphoshikimate (R03460, EC 2.5.1.19). Catalysed by 3-phosphoshikimate 1-carboxyvinyltransferase: BWP33_09735.
(7) 5-O-(1-Carboxyvinyl)-3-phosphoshikimate <=> Chorismate. 5-O-(1-Carboxyvinyl)-3-phosphoshikimate <=> Chorismate + Orthophosphate (R01714, EC 4.2.3.5). Catalysed by chorismate synthase: BWP33_08600.

[Reaction sequence 13]
(1) Oxaloacetate + Acetyl-CoA <=> Citrate. Citrate + CoA <=> Acetyl-CoA + H2O + Oxaloacetate (R00351, EC 2.3.3.1, 2.3.3.5). Catalysed by citrate synthase: BWP33_02110; 2-methylcitrate synthase: BWP33_00095.
(2) Citrate <=> Isocitrate. Citrate <=> cis-Aconitate + H2O (R01325, EC 4.2.1.3). Catalysed by aconitate hydratase 2 / 2-methylisocitrate dehydratase: BWP33_10325. Then: Isocitrate <=> cis-Aconitate + H2O (R01900, EC 4.2.1.3). Catalysed by aconitate hydratase 2 / 2-methylisocitrate dehydratase: BWP33_10325. Alternatively: Citrate <=> Isocitrate (R01324, EC 4.2.1.3). Catalysed by aconitate hydratase 2 / 2-methylisocitrate dehydratase: BWP33_10325.
(3) Isocitrate <=> 2-Oxoglutarate. Isocitrate + NADP+ <=> Oxalosuccinate + NADPH + H+ (R01899, EC 1.1.1.42). Catalysed by isocitrate dehydrogenase: BWP33_08985. Then: Oxalosuccinate <=> 2-Oxoglutarate + CO2 (R00268, EC 1.1.1.42). Catalysed by isocitrate dehydrogenase: BWP33_08985. Alternatively: Isocitrate + NADP+ <=> 2-Oxoglutarate + CO2 + NADPH + H+ (R00267, EC 1.1.1.42). Catalysed by isocitrate dehydrogenase: BWP33_08985.

[Reaction sequence 14]
(1) Glycerone phosphate <=> D-Glyceraldehyde 3-phosphate. D-Glyceraldehyde 3-phosphate <=> Glycerone phosphate (R01015, EC 5.3.1.1). Catalysed by triosephosphate isomerase (TIM): BWP33_03675.
(2) D-Glyceraldehyde 3-phosphate <=> 3-Phospho-D-glyceroyl phosphate. D-Glyceraldehyde 3-phosphate + Orthophosphate + NAD+ <=> 3-Phospho-D-glyceroyl phosphate + NADH + H+ (R01061, EC 1.2.1.12). Catalysed by glyceraldehyde 3-phosphate dehydrogenase (phosphorylating): BWP33_11250.
(3) 3-Phospho-D-glyceroyl phosphate <=> 3-Phospho-D-glycerate. ATP + 3-Phospho-D-glycerate <=> ADP + 3-Phospho-D-glyceroyl phosphate (R01512, EC 2.7.2.3). Catalysed by phosphoglycerate kinase: BWP33_00430.
(4) 3-Phospho-D-glycerate <=> 2-Phospho-D-glycerate. 2-Phospho-D-glycerate <=> 3-Phospho-D-glycerate (R01518, EC 5.4.2.11). Catalysed by 2,3-bisphosphoglycerate-dependent phosphoglycerate mutase: gpmA (BWP33_00080); 2,3-bisphosphoglycerate-dependent phosphoglycerate mutase: BWP33_06010.
(5) 2-Phospho-D-glycerate <=> Phosphoenolpyruvate. 2-Phospho-D-glycerate <=> Phosphoenolpyruvate + H2O (R00658, EC 4.2.1.11). Catalysed by enolase 1/2/3: BWP33_09675.
(6) Phosphoenolpyruvate <=> Pyruvate. ATP + Pyruvate <=> ADP + Phosphoenolpyruvate (R00200, EC 2.7.1.40). Catalysed by pyruvate kinase: BWP33_09275.

[Reaction sequence 15]
(1) L-Aspartate <=> 4-Phospho-L-aspartate. Reaction R00480 (BWP33_08655), as in step 1 of reaction sequence 6.
(2) 4-Phospho-L-aspartate <=> L-Aspartate 4-semialdehyde. Reaction R02291 (BWP33_02890), as in step 2 of reaction sequence 6.
(3) L-Aspartate 4-semialdehyde <=> L-Homoserine. L-Homoserine + NAD+ <=> L-Aspartate 4-semialdehyde + NADH + H+ (R01773, EC 1.1.1.3). Catalysed by homoserine dehydrogenase: BWP33_02270. Alternatively: L-Homoserine + NADP+ <=> L-Aspartate 4-semialdehyde + NADPH + H+ (R01775, EC 1.1.1.3). Catalysed by homoserine dehydrogenase: BWP33_02270.
(4) L-Homoserine <=> O-Phospho-L-homoserine. ATP + L-Homoserine <=> ADP + O-Phospho-L-homoserine (R01771, EC 2.7.1.39). Catalysed by homoserine kinase type II: BWP33_05590.
(5) O-Phospho-L-homoserine <=> L-Threonine. O-Phospho-L-homoserine + H2O <=> L-Threonine + Orthophosphate (R01466, EC 4.2.3.1). Catalysed by threonine synthase: BWP33_05945.

[Reaction sequence 16]
(1) UDP <=> dUDP. Reaction R02018 (BWP33_01770, BWP33_05980), as in step 7 of reaction sequence 10.
(2) dUDP <=> dUTP. Reaction R02331 (BWP33_08035), as in step 8 of reaction sequence 10.
(3) dUTP <=> dUMP. dUTP + H2O <=> dUMP + Diphosphate (R02100, EC 3.6.1.23). Catalysed by dUTP diphosphatase: BWP33_06860.
(4) dUMP <=> dTMP. dUMP + 5,10-Methylenetetrahydrofolate <=> Dihydrofolate + dTMP (R02101, EC 2.1.1.45). Catalysed by thymidylate synthase: BWP33_05095.
(5) dTMP <=> dTDP. ATP + dTMP <=> ADP + dTDP (R02094, EC 2.7.4.9). Catalysed by dTMP kinase: BWP33_01745.
(6) dTDP <=> dTTP. ATP + dTDP <=> ADP + dTTP (R02093, EC 2.7.4.6). Catalysed by nucleoside-diphosphate kinase: BWP33_08035.

[Reaction sequence 17]
(1) IMP <=> Xanthosine 5'-phosphate. IMP + NAD+ + H2O <=> Xanthosine 5'-phosphate + NADH + H+ (R01130, EC 1.1.1.205). Catalysed by IMP dehydrogenase: BWP33_11780.
(2) Xanthosine 5'-phosphate <=> GMP. ATP + Xanthosine 5'-phosphate + Ammonia <=> AMP + Diphosphate + GMP (R01230, EC 6.3.5.2). Catalysed by GMP synthase (glutamine-hydrolysing): BWP33_01475. Alternatively: ATP + Xanthosine 5'-phosphate + L-Glutamine + H2O <=> AMP + Diphosphate + GMP + L-Glutamate (R01231, EC 6.3.5.2). Catalysed by GMP synthase (glutamine-hydrolysing): BWP33_01475.
(3) GMP <=> GDP. ATP + GMP <=> ADP + GDP (R00332, EC 2.7.4.8). Catalysed by guanylate kinase: BWP33_04910.
(4) GDP <=> GTP. ATP + GDP <=> ADP + GTP (R00330, EC 2.7.4.6). Catalysed by nucleoside-diphosphate kinase: BWP33_08035.

[Reaction sequence 18]
(1) UMP <=> UDP. ATP + UMP <=> ADP + UDP (R00158, EC 2.7.4.22). Catalysed by uridylate kinase: BWP33_03135.
(2) UDP <=> UTP. ATP + UDP <=> ADP + UTP (R00156, EC 2.7.4.6). Catalysed by nucleoside-diphosphate kinase: BWP33_08035.
(3) UTP <=> CTP. ATP + UTP + Ammonia <=> ADP + Orthophosphate + CTP (R00571, EC 6.3.4.2). Catalysed by CTP synthase: pyrG (BWP33_01375). Alternatively: ATP + UTP + L-Glutamine + H2O <=> ADP + Orthophosphate + CTP + L-Glutamate (R00573, EC 6.3.4.2). Catalysed by CTP synthase: pyrG.
(4) CTP <=> CDP. ATP + CDP <=> ADP + CTP (R00570, EC 2.7.4.6). Catalysed by nucleoside-diphosphate kinase: BWP33_08035.

[Reaction sequence 19]
(1) Sedoheptulose 7-phosphate <=> D-glycero-beta-D-manno-Heptose 7-phosphate (R05645, EC 5.3.1.28). Catalysed by D-sedoheptulose 7-phosphate isomerase: BWP33_05385.
(2) D-glycero-beta-D-manno-Heptose 7-phosphate <=> D-glycero-beta-D-manno-Heptose 1,7-bisphosphate. ATP + D-glycero-beta-D-manno-Heptose 7-phosphate <=> ADP + D-glycero-beta-D-manno-Heptose 1,7-bisphosphate (R05646, EC 2.7.1.167). Catalysed by D-glycero-beta-D-manno-heptose-7-phosphate kinase: BWP33_03505.
(3) D-glycero-beta-D-manno-Heptose 1,7-bisphosphate <=> D-glycero-beta-D-manno-Heptose 1-phosphate. D-glycero-beta-D-manno-Heptose 1,7-bisphosphate + H2O <=> D-glycero-beta-D-manno-Heptose 1-phosphate + Orthophosphate (R05647, EC 3.1.3.82). Catalysed by D-glycero-D-manno-heptose 1,7-bisphosphate phosphatase: BWP33_04555.
(4) D-glycero-beta-D-manno-Heptose 1-phosphate <=> ADP-D-glycero-beta-D-manno-heptose. ATP + D-glycero-beta-D-manno-Heptose 1-phosphate <=> Diphosphate + ADP-D-glycero-beta-D-manno-heptose (R05644, EC 2.7.7.70). Catalysed by D-glycero-beta-D-manno-heptose 1-phosphate adenylyltransferase: BWP33_06810.
(5) ADP-D-glycero-beta-D-manno-heptose <=> ADP-L-glycero-beta-D-manno-heptose (R05176, EC 5.1.3.20). Catalysed by ADP-L-glycero-D-manno-heptose 6-epimerase: BWP33_04440.

[Reaction sequence 20]
(1) Pantothenate <=> D-4'-Phosphopantothenate. ATP + Pantothenate <=> ADP + D-4'-Phosphopantothenate (R03018, EC 2.7.1.33). Catalysed by biotin---[acetyl-CoA-carboxylase] ligase / type III pantothenate kinase: BWP33_05190.
(2) D-4'-Phosphopantothenate <=> (R)-4'-Phosphopantothenoyl-L-cysteine. CTP + D-4'-Phosphopantothenate + L-Cysteine <=> CMP + Diphosphate + (R)-4'-Phosphopantothenoyl-L-cysteine (R04231, EC 6.3.2.5). Catalysed by phosphopantothenoylcysteine decarboxylase / phosphopantothenate---cysteine ligase: BWP33_06065.
(3) (R)-4'-Phosphopantothenoyl-L-cysteine <=> Pantetheine 4'-phosphate. (R)-4'-Phosphopantothenoyl-L-cysteine <=> Pantetheine 4'-phosphate + CO2 (R03269, EC 4.1.1.36). Catalysed by phosphopantothenoylcysteine decarboxylase / phosphopantothenate---cysteine ligase: BWP33_06065.
(4) Pantetheine 4'-phosphate <=> Dephospho-CoA. ATP + Pantetheine 4'-phosphate <=> Diphosphate + Dephospho-CoA (R03035, EC 2.7.7.3). Catalysed by pantetheine-phosphate adenylyltransferase: BWP33_10895.
(5) Dephospho-CoA <=> CoA. ATP + Dephospho-CoA <=> ADP + CoA (R00130, EC 2.7.1.24). Catalysed by dephospho-CoA kinase: BWP33_00685.

[Reaction sequence 21]
(1) GTP <=> (8S)-3',8-Cyclo-7,8-dihydroguanosine 5'-triphosphate. GTP + S-Adenosyl-L-methionine + Reduced acceptor <=> (8S)-3',8-Cyclo-7,8-dihydroguanosine 5'-triphosphate + 5'-Deoxyadenosine + L-Methionine + Acceptor (R09394, EC 4.1.99.22). Catalysed by GTP 3',8-cyclase: BWP33_06945.
(2) (8S)-3',8-Cyclo-7,8-dihydroguanosine 5'-triphosphate <=> Precursor Z. (8S)-3',8-Cyclo-7,8-dihydroguanosine 5'-triphosphate + H2O <=> Precursor Z + Diphosphate (R11372, EC 4.6.1.17). Catalysed by cyclic pyranopterin monophosphate synthase: BWP33_06960.
(3) Precursor Z <=> Molybdopterin. Precursor Z + 2 Thiocarboxy-[sulfur-carrier protein] <=> Molybdopterin + 2 Sulfur-carrier protein (R09395, EC 2.8.1.12). Catalysed by molybdopterin synthase catalytic subunit: BWP33_06970.
(4) Molybdopterin <=> Adenylated molybdopterin. ATP + Molybdopterin <=> Diphosphate + Adenylated molybdopterin (R09726, EC 2.7.7.75). Catalysed by molybdopterin adenylyltransferase: BWP33_06950.
(5) Adenylated molybdopterin <=> Molybdoenzyme molybdenum cofactor. Adenylated molybdopterin + Molybdate <=> Molybdoenzyme molybdenum cofactor + AMP + H2O (R09735, EC 2.10.1.1). Catalysed by molybdopterin molybdotransferase: BWP33_08100.

[Reaction sequence 22]
(1) IMP <=> N6-(1,2-Dicarboxyethyl)-AMP. GTP + IMP + L-Aspartate <=> GDP + Orthophosphate + N6-(1,2-Dicarboxyethyl)-AMP (R01135, EC 6.3.4.4). Catalysed by adenylosuccinate synthase: BWP33_01085.
(2) N6-(1,2-Dicarboxyethyl)-AMP <=> AMP. N6-(1,2-Dicarboxyethyl)-AMP <=> Fumarate + AMP (R01083, EC 4.3.2.2). Catalysed by adenylosuccinate lyase: BWP33_07940.
(3) AMP <=> ADP. ATP + AMP <=> 2 ADP (R00127, EC 2.7.4.3). Catalysed by adenylate kinase: BWP33_08115.
(4) ADP <=> ATP. ATP + NDP <=> ADP + Nucleoside triphosphate (R00331, EC 2.7.4.6). Catalysed by nucleoside-diphosphate kinase: BWP33_08035.

[Reaction sequence 23]
(1) D-Ribulose 5-phosphate <=> D-Arabinose 5-phosphate. D-Arabinose 5-phosphate <=> D-Ribulose 5-phosphate (R01530, EC 5.3.1.13). Catalysed by arabinose-5-phosphate isomerase: BWP33_01340.
(2) D-Arabinose 5-phosphate <=> 3-Deoxy-D-manno-octulosonate 8-phosphate. 3-Deoxy-D-manno-octulosonate 8-phosphate + Orthophosphate <=> Phosphoenolpyruvate + D-Arabinose 5-phosphate + H2O (R03254, EC 2.5.1.55). Catalysed by 2-dehydro-3-deoxyphosphooctonate aldolase (KDO 8-P synthase): BWP33_06895.
(3) 3-Deoxy-D-manno-octulosonate 8-phosphate <=> 3-Deoxy-D-manno-octulosonate. 3-Deoxy-D-manno-octulosonate 8-phosphate + H2O <=> 3-Deoxy-D-manno-octulosonate + Orthophosphate (R03350, EC 3.1.3.45). Catalysed by 3-deoxy-D-manno-octulosonate 8-phosphate phosphatase (KDO 8-P phosphatase): BWP33_01345.
(4) 3-Deoxy-D-manno-octulosonate <=> CMP-3-deoxy-D-manno-octulosonate. CTP + 3-Deoxy-D-manno-octulosonate <=> Diphosphate + CMP-3-deoxy-D-manno-octulosonate (R03351, EC 2.7.7.38). Catalysed by 3-deoxy-manno-octulosonate cytidylyltransferase (CMP-KDO synthetase): BWP33_08965.

[Reaction sequence 24]
(1) Tetrahydrofolate <=> 5,10-Methylenetetrahydrofolate. 5,10-Methylenetetrahydrofolate + Glycine + H2O <=> Tetrahydrofolate + L-Serine (R00945, EC 2.1.2.1). Catalysed by glycine hydroxymethyltransferase: glyA (BWP33_02975).
(2) 5,10-Methylenetetrahydrofolate <=> 5,10-Methenyltetrahydrofolate. 5,10-Methylenetetrahydrofolate + NADP+ <=> 5,10-Methenyltetrahydrofolate + NADPH (R01220, EC 1.5.1.5). Catalysed by methylenetetrahydrofolate dehydrogenase (NADP+) / methenyltetrahydrofolate cyclohydrolase: BWP33_08125.
(3) 5,10-Methenyltetrahydrofolate <=> 10-Formyltetrahydrofolate. 5,10-Methenyltetrahydrofolate + H2O <=> 10-Formyltetrahydrofolate + H+ (R01655, EC 3.5.4.9). Catalysed by methylenetetrahydrofolate dehydrogenase (NADP+) / methenyltetrahydrofolate cyclohydrolase: BWP33_08125.
(4) 10-Formyltetrahydrofolate <=> Tetrahydrofolate. Tetrahydrofolate + Formate + ATP <=> ADP + Orthophosphate + 10-Formyltetrahydrofolate (R00943, EC 6.3.4.3). Catalysed by formate--tetrahydrofolate ligase: BWP33_04265.

[Reaction sequence 25]
(1) 3-Methyl-2-oxobutanoic acid + Acetyl-CoA <=> alpha-Isopropylmalate. alpha-Isopropylmalate + CoA <=> Acetyl-CoA + 3-Methyl-2-oxobutanoic acid + H2O (R01213, EC 2.3.3.13). Catalysed by 2-isopropylmalate synthase: BWP33_10435.
(2) alpha-Isopropylmalate => (2R,3S)-3-Isopropylmalate. alpha-Isopropylmalate <=> 2-Isopropylmaleate + H2O (R03968, EC 4.2.1.33). Catalysed by 3-isopropylmalate/(R)-2-methylmalate dehydratase large subunit: BWP33_02475; 3-isopropylmalate/(R)-2-methylmalate dehydratase small subunit: BWP33_02465. Then: (2R,3S)-3-Isopropylmalate <=> 2-Isopropylmaleate + H2O (R04001, EC 4.2.1.33). Catalysed by 3-isopropylmalate/(R)-2-methylmalate dehydratase large subunit: BWP33_02475; 3-isopropylmalate/(R)-2-methylmalate dehydratase small subunit: BWP33_02465.
(3) (2R,3S)-3-Isopropylmalate <=> 4-Methyl-2-oxopentanoate. (2R,3S)-3-Isopropylmalate + NAD+ <=> (2S)-2-Isopropyl-3-oxosuccinate + NADH + H+ (R04426, EC 1.1.1.85). Catalysed by 3-isopropylmalate dehydrogenase: BWP33_02100. Then: 4-Methyl-2-oxopentanoate + CO2 <=> (2S)-2-Isopropyl-3-oxosuccinate (R01652). Non-enzymatic.

[Reaction sequence 26 (genes listed for only part of it)]
(1) Acetyl-CoA <=> Malonyl-CoA. ATP + Acetyl-CoA + HCO3- <=> ADP + Orthophosphate + Malonyl-CoA (R00742, EC 6.4.1.2). Catalysed by acetyl-CoA carboxylase, biotin carboxylase subunit: BWP33_01485; acetyl-CoA carboxylase carboxyl transferase subunit alpha: BWP33_10395; acetyl-CoA carboxylase carboxyl transferase subunit beta: BWP33_06790; acetyl-CoA carboxylase biotin carboxyl carrier protein: BWP33_01480.
(2) Malonyl-CoA <=> Malonyl-[acyl-carrier protein]. Malonyl-CoA + Acyl-carrier protein <=> CoA + Malonyl-[acyl-carrier protein] (R01626, EC 2.3.1.39). Catalysed by [acyl-carrier-protein] S-malonyltransferase: BWP33_00805.
(3) From the substrate of step 1: Acetyl-CoA <=> Acetyl-[acyl-carrier protein]. Reaction R01624. No gene is listed for this step.
(4) Acetyl-[acyl-carrier protein] + Malonyl-[acyl-carrier protein] <=> Acetoacetyl-[acp]. Reaction R04355 (BWP33_09960, BWP33_04480, BWP33_09945), as in step 1 of reaction sequence 1.
- Alternative to steps 3-4: Acetyl-CoA + Malonyl-[acyl-carrier protein] <=> Acetoacetyl-[acp]. Acetyl-CoA + Malonyl-[acyl-carrier protein] <=> Acetoacetyl-[acp] + CoA + CO2 (R10707, EC 2.3.1.180). Catalysed by 3-oxoacyl-[acyl-carrier-protein] synthase III: BWP33_00455.

[Reaction sequence 27]
(1) D-Glucose 1-phosphate <=> dTDP-glucose. dTTP + D-Glucose 1-phosphate <=> Diphosphate + dTDP-glucose (R02328, EC 2.7.7.24). Catalysed by glucose-1-phosphate thymidylyltransferase: BWP33_04570.
(2) dTDP-glucose <=> dTDP-4-oxo-6-deoxy-D-glucose. dTDP-glucose <=> dTDP-4-oxo-6-deoxy-D-glucose + H2O (R06513, EC 4.2.1.46). Catalysed by dTDP-glucose 4,6-dehydratase: BWP33_04575.
(3) dTDP-4-oxo-6-deoxy-D-glucose <=> dTDP-4-dehydro-beta-L-rhamnose (R06514, EC 5.1.3.13). Catalysed by dTDP-4-dehydrorhamnose 3,5-epimerase: BWP33_04560.
(4) dTDP-4-dehydro-beta-L-rhamnose <=> dTDP-L-rhamnose. dTDP-L-rhamnose + NADP+ <=> dTDP-4-dehydro-beta-L-rhamnose + NADPH + H+ (R02777, EC 1.1.1.133). Catalysed by dTDP-4-dehydrorhamnose reductase: BWP33_04565.

[Reaction sequence 28]
(1) Octanoyl-[acp] <=> [Lipoyl-carrier protein E2]-N6-octanoyl-L-lysine. Octanoyl-[acp] + Lipoyl-carrier protein E2 <=> [Lipoyl-carrier protein E2]-N6-octanoyl-L-lysine + Acyl-carrier protein (R12427, EC 2.3.1.181). Catalysed by lipoyl(octanoyl) transferase: BWP33_05040.
(2) [Lipoyl-carrier protein E2]-N6-octanoyl-L-lysine <=> Enzyme N6-(dihydrolipoyl)lysine. [Lipoyl-carrier protein E2]-N6-octanoyl-L-lysine + [Fe-S] cluster scaffold protein carrying a [4Fe-4S]2+ cluster + 2 S-Adenosyl-L-methionine + 2 Reduced [2Fe-2S] ferredoxin + 8 H+ <=> Enzyme N6-(dihydrolipoyl)lysine + [Fe-S] cluster scaffold protein + 2 Hydrogen sulfide + 4 Fe2+ + 2 L-Methionine + 2 5'-Deoxyadenosine + 2 Oxidized [2Fe-2S] ferredoxin (R12423, EC 2.8.1.8). Catalysed by lipoyl synthase: BWP33_05050.
(3) From the substrate of step 1: Octanoyl-[acp] <=> [Glycine cleavage system H]-N6-octanoyl-L-lysine. Octanoyl-[acp] + Glycine cleavage system H <=> [Glycine cleavage system H]-N6-octanoyl-L-lysine + Acyl-carrier protein (R12428, EC 2.3.1.181). Catalysed by lipoyl(octanoyl) transferase: BWP33_05040.
(4) [Glycine cleavage system H]-N6-octanoyl-L-lysine <=> Dihydrolipoylprotein. [Glycine cleavage system H]-N6-octanoyl-L-lysine + [Fe-S] cluster scaffold protein carrying a [4Fe-4S]2+ cluster + 2 S-Adenosyl-L-methionine + 2 Reduced [2Fe-2S] ferredoxin + 8 H+ <=> Dihydrolipoylprotein + [Fe-S] cluster scaffold protein + 2 Hydrogen sulfide + 4 Fe2+ + 2 L-Methionine + 2 5'-Deoxyadenosine + 2 Oxidized [2Fe-2S] ferredoxin (R12424, EC 2.8.1.8). Catalysed by lipoyl synthase: BWP33_05050.

[Reaction sequence 29]
(1) 1,6-Anhydro-N-acetyl-beta-muramate <=> N-Acetylmuramic acid 6-phosphate. ATP + 1,6-Anhydro-N-acetyl-beta-muramate + H2O <=> ADP + N-Acetylmuramic acid 6-phosphate (R12755, EC 2.7.1.170). Catalysed by anhydro-N-acetylmuramic acid kinase: BWP33_10385.
(2) N-Acetylmuramic acid 6-phosphate <=> N-Acetylmuramate. N-Acetylmuramic acid 6-phosphate + H2O <=> N-Acetylmuramate + Orthophosphate (R11785, EC 3.1.3.105). Catalysed by N-acetyl-D-muramate 6-phosphate phosphatase: BWP33_03660.
(3) N-Acetylmuramate <=> N-Acetylmuramic acid alpha-1-phosphate. N-Acetylmuramate + ATP <=> N-Acetylmuramic acid alpha-1-phosphate + ADP (R11024, EC 2.7.1.221). Catalysed by N-acetylmuramate 1-kinase: BWP33_11005.
(4) N-Acetylmuramic acid alpha-1-phosphate <=> UDP-N-acetylmuramate. N-Acetylmuramic acid alpha-1-phosphate + UTP <=> UDP-N-acetylmuramate + Diphosphate (R11025, EC 2.7.7.99). Catalysed by N-acetyl-alpha-D-muramate 1-phosphate uridylyltransferase: BWP33_00075.

[Reaction sequence 30]
(1) Chorismate <=> Prephenate (R01715, EC 5.4.99.5). Catalysed by chorismate mutase / prephenate dehydratase: BWP33_10620.
(2) Prephenate <=> Phenylpyruvate. Prephenate <=> Phenylpyruvate + H2O + CO2 (R01373, EC 4.2.1.51). Catalysed by chorismate mutase / prephenate dehydratase: BWP33_10620.
(3) Phenylpyruvate <=> L-Phenylalanine. L-Phenylalanine + 2-Oxoglutarate <=> Phenylpyruvate + L-Glutamate (R00694, EC 2.6.1.1, 2.6.1.57). Catalysed by aspartate aminotransferase: BWP33_06075; aromatic-amino-acid transaminase: BWP33_10255.

[Reaction sequence 31]
(1) Chorismate <=> Prephenate. Reaction R01715 (BWP33_10620), as in step 1 of reaction sequence 30.
(2) Prephenate <=> 3-(4-Hydroxyphenyl)pyruvate. Prephenate + NAD+ <=> 3-(4-Hydroxyphenyl)pyruvate + CO2 + NADH + H+ (R01728, EC 1.3.1.12). Catalysed by prephenate dehydrogenase: BWP33_01980.
(3) 3-(4-Hydroxyphenyl)pyruvate <=> L-Tyrosine. L-Tyrosine + 2-Oxoglutarate <=> 3-(4-Hydroxyphenyl)pyruvate + L-Glutamate (R00734, EC 2.6.1.1, 2.6.1.57). Catalysed by aspartate aminotransferase: BWP33_06075; aromatic-amino-acid transaminase: BWP33_10255.

[Reaction sequence 32]
(1) L-Glutamate <=> L-Glutamyl 5-phosphate. ATP + L-Glutamate <=> ADP + L-Glutamyl 5-phosphate (R00239, EC 2.7.2.11). Catalysed by glutamate 5-kinase: BWP33_09760.
(2) L-Glutamyl 5-phosphate <=> L-Glutamate 5-semialdehyde. L-Glutamate 5-semialdehyde + Orthophosphate + NADP+ <=> L-Glutamyl 5-phosphate + NADPH + H+ (R03313, EC 1.2.1.41). Catalysed by glutamate-5-semialdehyde dehydrogenase: BWP33_04900.
(3) L-Glutamate 5-semialdehyde <=> (S)-1-Pyrroline-5-carboxylate. L-Glutamate 5-semialdehyde <=> (S)-1-Pyrroline-5-carboxylate + H2O (R03314). Non-enzymatic.
(4) (S)-1-Pyrroline-5-carboxylate <=> L-Proline. L-Proline + NADP+ <=> (S)-1-Pyrroline-5-carboxylate + NADPH + H+ (R01251, EC 1.5.1.2). Catalysed by pyrroline-5-carboxylate reductase: BWP33_01605.

[Reaction sequence 33]
(1) Carbamoyl phosphate + L-Ornithine <=> L-Citrulline. Carbamoyl phosphate + L-Ornithine <=> Orthophosphate + L-Citrulline (R01398, EC 2.1.3.3). Catalysed by ornithine carbamoyltransferase: BWP33_02970.
(2) L-Citrulline + L-Aspartate <=> N-(L-Arginino)succinate. ATP + L-Citrulline + L-Aspartate <=> AMP + Diphosphate + N-(L-Arginino)succinate (R01954, EC 6.3.4.5). Catalysed by argininosuccinate synthase: BWP33_05480.
(3) N-(L-Arginino)succinate <=> L-Arginine + Fumarate. N-(L-Arginino)succinate <=> Fumarate + L-Arginine (R01086, EC 4.3.2.1). Catalysed by argininosuccinate lyase: BWP33_08670.

[Reaction sequence 34]
(1) UDP-N-acetyl-alpha-D-glucosamine <=> N-Acetyl-D-mannosamine. UDP-N-acetyl-alpha-D-glucosamine + H2O <=> N-Acetyl-D-mannosamine + UDP (R00414, EC 3.2.1.183). Catalysed by UDP-N-acetylglucosamine 2-epimerase (hydrolysing): BWP33_01875.
(2) N-Acetyl-D-mannosamine <=> N-Acetylneuraminate. N-Acetylneuraminate + Orthophosphate <=> N-Acetyl-D-mannosamine + Phosphoenolpyruvate + H2O (R01804, EC 2.5.1.56). Catalysed by N-acetylneuraminate synthase: BWP33_01885.
(3) N-Acetylneuraminate <=> CMP-N-acetylneuraminate. CTP + N-Acetylneuraminate <=> Diphosphate + CMP-N-acetylneuraminate (R01117, EC 2.7.7.43). Catalysed by N-acylneuraminate cytidylyltransferase: BWP33_01880.

[Reaction sequence 35]
(1) L-Serine <=> O-Acetyl-L-serine. L-Serine + Acetyl-CoA <=> O-Acetyl-L-serine + CoA (R00586, EC 2.3.1.30). Catalysed by serine O-acetyltransferase: BWP33_05185.
(2) O-Acetyl-L-serine + Hydrogen sulfide <=> L-Cysteine. O-Acetyl-L-serine + Hydrogen sulfide <=> L-Cysteine + Acetate (R00897, EC 2.5.1.47). Catalysed by cysteine synthase: BWP33_10145.

[Reaction sequence 36]
(1) L-Glutamate <=> gamma-L-Glutamyl-L-cysteine. ATP + L-Glutamate + L-Cysteine <=> ADP + Orthophosphate + gamma-L-Glutamyl-L-cysteine (R00894, EC 6.3.2.2). Catalysed by glutamate---cysteine ligase: BWP33_01740.
(2) gamma-L-Glutamyl-L-cysteine <=> Glutathione. ATP + gamma-L-Glutamyl-L-cysteine + Glycine <=> ADP + Orthophosphate + Glutathione (R00497, EC 6.3.2.3). Catalysed by glutathione synthase: BWP33_05305.

[Reaction sequence 37]
(1) Acetyl-CoA <=> Acetyl phosphate. Acetyl-CoA + Orthophosphate <=> CoA + Acetyl phosphate (R00230, EC 2.3.1.8). Catalysed by phosphate acetyltransferase: BWP33_06795.
(2) Acetyl phosphate <=> Acetate. ATP + Acetate <=> ADP + Acetyl phosphate (R00315, EC 2.7.2.1). Catalysed by acetate kinase: BWP33_09210.

[Reaction sequence 38]
(1) L-Proline <=> (S)-1-Pyrroline-5-carboxylate. L-Proline + Quinone <=> (S)-1-Pyrroline-5-carboxylate + Hydroquinone (R01253, EC 1.5.5.2). Catalysed by RHH-type transcriptional regulator, proline utilization regulon repressor / proline dehydrogenase / delta 1-pyrroline-5-carboxylate dehydrogenase: BWP33_04840, BWP33_06430.
(2) (S)-1-Pyrroline-5-carboxylate <=> L-Glutamate 5-semialdehyde. L-Glutamate 5-semialdehyde <=> (S)-1-Pyrroline-5-carboxylate + H2O (R03314). Non-enzymatic.
(3) L-Glutamate 5-semialdehyde <=> L-Glutamate. L-Glutamate 5-semialdehyde + NADP+ + H2O <=> L-Glutamate + NADPH + H+ (R13148, EC 1.2.1.88). Catalysed by RHH-type transcriptional regulator, proline utilization regulon repressor / proline dehydrogenase / delta 1-pyrroline-5-carboxylate dehydrogenase: BWP33_04840, BWP33_06430.

[Reaction sequence 39]
(1) UDP-glucose <=> UDP-alpha-D-galactose (R00291, EC 5.1.3.2). Catalysed by UDP-glucose 4-epimerase: BWP33_04005.
(2) UDP-alpha-D-galactose <=> UDP-alpha-D-galactofuranose (R00505, EC 5.4.99.9). Catalysed by UDP-galactopyranose mutase: BWP33_01125.

[Reaction sequence 40 (genes listed for only part of it)]
(1) Acetyl-CoA + Oxaloacetate <=> Citrate. Reaction R00351 (BWP33_02110, BWP33_00095), as in step 1 of reaction sequence 13.
(2) Citrate <=> Isocitrate. Reaction R01325 (BWP33_10325), as in step 2 of reaction sequence 13. Then: Reaction R01900 (BWP33_10325), as in step 2 of reaction sequence 13. Alternatively: Reaction R01324 (BWP33_10325), as in step 2 of reaction sequence 13.
(3) Isocitrate <=> 2-Oxoglutarate. Reaction R01899 (BWP33_08985), as in step 3 of reaction sequence 13. Then: Reaction R00268 (BWP33_08985), as in step 3 of reaction sequence 13. Alternatively: Reaction R00267 (BWP33_08985), as in step 3 of reaction sequence 13.
(4) 2-Oxoglutarate + Enzyme N6-(lipoyl)lysine => [Dihydrolipoyllysine-residue succinyltransferase] S-succinyldihydrolipoyllysine. Reaction R00621 then R03316 or R01700. No gene is listed for this step.
(5) [Dihydrolipoyllysine-residue succinyltransferase] S-succinyldihydrolipoyllysine => Succinyl-CoA + Enzyme N6-(dihydrolipoyl)lysine. Succinyl-CoA + Enzyme N6-(dihydrolipoyl)lysine <=> CoA + [Dihydrolipoyllysine-residue succinyltransferase] S-succinyldihydrolipoyllysine (R02570, EC 2.3.1.61). Catalysed by 2-oxoglutarate dehydrogenase E2 component (dihydrolipoamide succinyltransferase): BWP33_02015.
(6) Enzyme N6-(dihydrolipoyl)lysine <=> Enzyme N6-(lipoyl)lysine. Enzyme N6-(dihydrolipoyl)lysine + NAD+ <=> Enzyme N6-(lipoyl)lysine + NADH + H+ (R07618, EC 1.8.1.4). Catalysed by dihydrolipoyl dehydrogenase: BWP33_00705, BWP33_03400, BWP33_05915.
(7) Succinyl-CoA <=> Succinate. Succinyl-CoA + Acetate <=> Acetyl-CoA + Succinate (R10343, EC 2.8.3.18). Catalysed by succinyl-CoA:acetate CoA-transferase: BWP33_05870.
(8) Succinate <=> Fumarate. Reaction R02164 (BWP33_02125, sdhB, BWP33_02135, BWP33_02130), as in step 6 of reaction sequence 9.
(9) Fumarate <=> (S)-Malate. Reaction R01082 (BWP33_11960), as in step 7 of reaction sequence 9.
(10) (S)-Malate <=> Oxaloacetate. Reaction R00342 (BWP33_10380), as in step 8 of reaction sequence 9. Alternatively: Reaction R00361 (BWP33_08665), as in step 8 of reaction sequence 9.

[Reaction sequence 41 (genes listed for only part of it)]
(1) CO2 + D-Ribulose 1,5-bisphosphate <=> 3-Phospho-D-glycerate. Reaction R00024. No gene is listed for this step.
(2) 3-Phospho-D-glycerate <=> 3-Phospho-D-glyceroyl phosphate. Reaction R01512 (BWP33_00430), as in step 3 of reaction sequence 14.
(3) 3-Phospho-D-glyceroyl phosphate <=> D-Glyceraldehyde 3-phosphate. Reaction R01061 (BWP33_11250), as in step 2 of reaction sequence 14.
(4) D-Glyceraldehyde 3-phosphate <=> Glycerone phosphate. Reaction R01015 (BWP33_03675), as in step 1 of reaction sequence 14.
(5) D-Glyceraldehyde 3-phosphate + Glycerone phosphate <=> D-Fructose 1,6-bisphosphate. D-Fructose 1,6-bisphosphate <=> Glycerone phosphate + D-Glyceraldehyde 3-phosphate (R01068, EC 4.1.2.13). Catalysed by fructose-bisphosphate aldolase, class II: BWP33_04875.

Name of this pathway: Metabolic pathways - Simonsiella muelleri
KEGG pathway smur01100
